One subsystem of AGORA2 Providencia rettgeri DSM 1131, a genome-scale metabolic model of Providencia rettgeri DSM 1131, version 2.01: 8 reactions and 11 genes.
Reactions are grouped by the subsystem they have in other AGORA2 strains.

1. Adenosine phosphosulfate reductase (Menaquinol), EC 1.8.4.8
   Menaquinol 8 + Phosphoadenosine phosphosulfate → 2 H+ + Menaquinone 8 + adenosine 3,5-bismonophosphate(4-) + Sulfite  (cytoplasm)
   Genes: 521000.6.1003_12.peg

2. Sulfite reductase (ferredoxin), EC 1.8.7.1
   3 Oxidized ferredoxin + 3 H2O + Hydrogen sulfide ⇌ 3 Reduced ferredoxin + 2 H+ + Sulfite  (cytoplasm)
   Genes: 521000.6.peg.1001 or 521000.6.peg.1002
   MetaNetX MNXR84814

3. sulfite reductase (NADPH2), EC 1.8.1.2
   5 H+ + 3 NADPH + Sulfite → 3 H2O + Hydrogen sulfide + 3 NADP+  (cytoplasm)
   Genes: 521000.6.1001_15.peg or 521000.6.1002_14.peg

4. Thiosulfate Sulfurtransferase, EC 2.8.1.1
   hydrogen cyanide + thiosulfate(2-) ⇌ H+ + Sulfite + thiocyanate  (cytoplasm)
   Genes: 521000.6.peg.1352
   MetaNetX MNXR68599

5. Sulfate adenyltransferase, EC 2.7.7.4
   ATP + GTP + H2O + sulfate → 5-adenylyl sulfate(2-) + GDP + phosphate + Diphosphate  (cytoplasm)
   Genes: 521000.6.peg.1005 and 521000.6.peg.1006
   MetaNetX MNXR69878

6. FMN-dependent monooxygenase taurine
   Reduced FMN + O2 + Taurine → Aminoacetaldehyde + FMN + H2O + H+ + Sulfite  (cytoplasm)
   Genes: 521000.6.peg.1688
   MetaNetX MNXR82821

7. AMP,sulfite:thioredoxin-disulfide oxidoreductase(adenosine-5-phosphosulfate-forming), EC 1.8.4.10
   H2O + Phosphoadenosine phosphosulfate + Reduced thioredoxin → AMP + 2 H+ + phosphate + Sulfite + Oxidized thioredoxin  (cytoplasm)
   Genes: 521000.6.peg.1003
   MetaNetX MNXR81713

8. Thioredoxin Reductase (NADPH), EC 1.6.4.5, 1.8.1.9
   H+ + NADPH + Oxidized thioredoxin → NADP+ + Reduced thioredoxin  (cytoplasm)
   Genes: 521000.6.peg.2738
   KEGG R02016; MetaNetX MNXR104766

Subsystem: Sulfur metabolism